oxygenic photosynthesis in Vitis vinifera
Subsystem of Vitis_vinifera_SEED_model (dengxiao01/model_contorl), a genome-scale metabolic model of Vitis vinifera. It holds 5 reactions and 18 genes.
The model file names no subsystems; reactions are grouped by the subsystem or pathway that their identifiers have in BiGG, VMH, KEGG or MetaCyc, so a group may be only a fragment of its pathway.

- NADP + H+ + 2 Reduced-ferredoxins => NADPH + 2 Oxidized-ferredoxins in the cytosol_0. TPNH ferredoxin reductase (EC 1.18.1.2), encoded by GSVIVT01021650001 or GSVIVT01018772001 or GSVIVT01009925001.
- NADP + H+ + 2 Reduced-ferredoxins => NADPH + 2 Oxidized-ferredoxins in the stroma_0. TPNH ferredoxin reductase d0 (EC 1.18.1.2), encoded by GSVIVT01021650001 or GSVIVT01018772001 or GSVIVT01009925001.
- 2 Oxidized-Plastocyanins + (all-E)-2,3-dimethyl-5-(3,7,11,15,19,23,27,31,35-nonamethyl-2,6,10,14,18,22,26,30,34-hexatricontanonaenyl)-1,4-benzenediol => 2 H+ + (all-E)-2,3-dimethyl-5-(3,7,11,15,19,23,27,31,35-nonamethyl-2,6,10,14,18,22,26,30,34-hexatricontanonaenyl)-2,5-cyclohexadiene-1-4-dione + 2 Plastocyanin-Reduced in the cytosol_0. plastoquinol plastocyanin reductase (EC 1.10.9.1, 1.10.99.1), encoded by GSVIVT01014457001 or GSVIVT01015713001 or GSVIVT01000453001.
- 2 Oxidized-Plastocyanins + (all-E)-2,3-dimethyl-5-(3,7,11,15,19,23,27,31,35-nonamethyl-2,6,10,14,18,22,26,30,34-hexatricontanonaenyl)-1,4-benzenediol => 2 H+ + (all-E)-2,3-dimethyl-5-(3,7,11,15,19,23,27,31,35-nonamethyl-2,6,10,14,18,22,26,30,34-hexatricontanonaenyl)-2,5-cyclohexadiene-1-4-dione + 2 Plastocyanin-Reduced in the stroma_0. plastoquinol plastocyanin reductase d0 (EC 1.10.9.1, 1.10.99.1), encoded by GSVIVT01014457001 or GSVIVT01015713001 or GSVIVT01000453001.
- 2 H2O + 4 hn + 2 (all-E)-2,3-dimethyl-5-(3,7,11,15,19,23,27,31,35-nonamethyl-2,6,10,14,18,22,26,30,34-hexatricontanonaenyl)-2,5-cyclohexadiene-1-4-dione => O2 + 2 (all-E)-2,3-dimethyl-5-(3,7,11,15,19,23,27,31,35-nonamethyl-2,6,10,14,18,22,26,30,34-hexatricontanonaenyl)-1,4-benzenediol in the stroma_0. H2O:plastoquinone reductase (light-dependent) (EC 1.10.3.9), encoded by GSVIVT01020484001 or GSVIVT01008866001 or GSVIVT01006662001 or GSVIVT01009624001 or GSVIVT01020818001 or GSVIVT01002809001 or GSVIVT01037458001 or (GSVIVT01000743001 or GSVIVT01036277001) or GSVIVT01012045001 or GSVIVT01023933001 or GSVIVT01016441001.

Genes: GSVIVT01021650001, GSVIVT01018772001, GSVIVT01009925001, GSVIVT01014457001, GSVIVT01015713001, GSVIVT01000453001, GSVIVT01020484001, GSVIVT01008866001, GSVIVT01006662001, GSVIVT01009624001, GSVIVT01020818001, GSVIVT01002809001, GSVIVT01037458001, GSVIVT01000743001, GSVIVT01036277001, GSVIVT01012045001, GSVIVT01023933001, GSVIVT01016441001